The Consensus Genome-Scale Metabolic Model of Yeast (hongzhonglu/digital_cell_course): Glutathione metabolism
Organism: Saccharomyces cerevisiae S288C
13 reactions and 22 genes.

reaction | equation | compartment | EC | gene rule | PMID
hydrogen peroxide reductase (thioredoxin) | H+ + hydrogen peroxide + TRX1 -> 2 H2O + TRX1 disulphide | peroxisome | 1.11.1.15 | (TRX2 and AHP1) or (TRX1 and AHP1) | 14640681
thioredoxin | H+ + hydrogen peroxide + TRX1 -> 2 H2O + TRX1 disulphide | nucleus | 1.11.1.15 | (TRX2 and DOT5) or (DOT5 and TRX1) | 12730197
thioredoxin reductase (NADPH) | NADPH + TRX1 disulphide -> NADP(+) + TRX1 | cytoplasm | 1.8.1.9 | (TRR1 and TRX2) or (TRR1 and TRX1) or TRR1 | -
Glutathione S-transferase 1 (EC 2.5.1.18) (GST-I) | RX + glutathione <-> HX + R-S-glutathione | endoplasmic reticulum | 2.5.1.18 | GTT1 | -
Cys-Gly metallodipeptidase DUG1 (EC 3.4.13.-) (Deficient in utilization of glutathione protein 1) (GSH degradosomal complex subunit DUG1) | H2O + R-S-Cysteinylglycine <-> L-glycine + S-Substituted L-cysteine | cytoplasm | 3.4.13.- | DUG1 | -
glutathione synthetase | ATP + L-gamma-glutamyl-L-cysteine + L-glycine -> ADP + glutathione + H+ + phosphate | cytoplasm | 6.3.2.3 | GSH2 | -
glutathione peridoxase | 2 glutathione + hydrogen peroxide -> glutathione disulfide + 2 H2O | cytoplasm | 1.11.1.15, 1.11.1.9 | URE2 or GPX2 or GRX1 or GRX2 or HYR1 or GPX1 | -
glutathione oxidoreductase | glutathione disulfide + H+ + NADPH -> 2 glutathione + NADP(+) | cytoplasm | 1.8.1.7 | (GRX1 and GLR1) or (GRX3 and GLR1) or (GRX2 and GLR1) or (GRX4 and GLR1) | -
Glutathione-specific gamma-glutamylcyclotransferase (Gamma-GCG) (EC 4.3.2.-) | glutathione -> L-cysteinylglycine + 5-oxo-L-proline | cytoplasm | 4.3.2.- | GCG1 | -
L-cysteinylglycine dipeptidase | H2O + L-cysteinylglycine <-> L-cysteine + L-glycine | cytoplasm | 3.4.13.- | DUG1 | -
Glutathione S-transferase 1 (EC 2.5.1.18) (GST-I) | glutathione + RX <-> HX + R-S-glutathione | cytoplasm | 2.5.1.18 | GTO3 or ECM4 | -
glutathione:dehydroascorbate oxidoreductase | 2 glutathione + dehydroascorbate <-> glutathione disulfide + ascorbate | cytoplasm | 2.5.1.18, 1.8.5.1 | ECM4 | -
S-adenosylmethioninamine:cadaverine 3-aminopropyltransferase | S-adenosylmethioninamine + cadaverine -> 5'-S-methyl-5'-thioadenosine + H+ + aminopropylcadaverine | cytoplasm | 2.5.1.16 | SPE3 or SPE4 | -